NP_bin_45_pep (JianfengLiu1/Biohydrogen_GEMs_iMeta): Fatty Acid Degradation
Organism: an organism or community that the file does not name
3 reactions and 4 genes.
The model file names no subsystems; reactions are grouped by the subsystem or pathway that their identifiers have in BiGG, VMH, KEGG or MetaCyc, so a group may be only a fragment of its pathway.

- ATP + Coenzyme A + Tetradecanoate (n-C14:0) → AMP + Diphosphate + Tetradecanoyl-CoA (n-C14:0CoA) in the cytosol. Fatty acid  CoA ligase  tetradecanoate, encoded by NP_bin_45_GM000256 or NP_bin_45_GM001709. MetaNetX MNXR99145.
- (S)-3-Hydroxybutanoyl-CoA ⇌ (R)-3-Hydroxybutyryl-CoA in the cytosol. 3 hydroxyacyl CoA dehydratase  3 hydroxybutanoyl CoA, encoded by NP_bin_45_GM001681.
- (R)-3-Hydroxybutyryl-CoA + H2O → (R)-3-Hydroxybutanoate + Coenzyme A + H+ in the cytosol. R hydroxy acyl CoA thioesterase  C40, encoded by NP_bin_45_GM000883.

Genes: NP_bin_45_GM000256, NP_bin_45_GM001709, NP_bin_45_GM001681, NP_bin_45_GM000883